Cardiolipin Biosynthesis CL(16:0/a-17:0/i-18:0/i-22:0) (SMP0208465)

Organism: Homo sapiens
Category: Metabolic

Reactions among these elements
1. Dihydroxyacetone phosphate + NADH => Glycerol 3-phosphate + NAD; catalysed by Glycerol-3-phosphate dehydrogenase [NAD(+)], cytoplasmic (GPD1)

Proteins
Glycerol-3-phosphate dehydrogenase [NAD(+)], cytoplasmic (GPD1, P21695); 1-Acyl-sn-glycerol-3-phosphate acyltransferase epsilon (AGPAT5, Q9NUQ2); Phosphatidate cytidylyltransferase 2 (CDS2, O95674); CDP-diacylglycerol--glycerol-3-phosphate 3-phosphatidyltransferase, mitochondrial (PGS1, Q32NB8); Phosphatidylglycerophosphatase and protein-tyrosine phosphatase 1 (PTPMT1, Q8WUK0); Cardiolipin synthase (CRLS1, Q9UJA2); Glycerol-3-phosphate acyltransferase

Genes in the diagram
GPAM

Metabolites
Anteisoheptadecanoyl-CoA; CDP-DG(i-18:0/i-22:0); Coenzyme A; Cytidine monophosphate; Cytidine triphosphate; Dihydroxyacetone phosphate; Glycerol 3-phosphate; Hydrogen Ion; LysoPA(16:0/0:0); NAD; NADH; PG(16:0/16:0); Phosphate; Pyrophosphate; Water

Description
Cardiolipin (CL) is an important component of the inner mitochondrial membrane where it constitutes about 20% of the total lipid composition. It is essential for the optimal function of numerous enzymes that are involved in mitochondrial energy metabolism (Wikipedia). Cardiolipin biosynthesis occurs mainly in the mitochondria, but there also exists an alternative synthesis route for CDP-diacylglycerol that takes place in the endoplasmic reticulum. This second route may supplement this pathway. All membrane-localized enzymes are coloured dark green in the image. First, dihydroxyacetone phosphate (or glycerone phosphate) from glycolysis is used by the cytosolic enzyme glycerol-3-phosphate dehydrogenase [NAD(+)] to synthesize sn-glycerol 3-phosphate. Second, the mitochondrial outer membrane enzyme glycerol-3-phosphate acyltransferase esterifies an acyl-group to the sn-1 position of sn-glycerol 3-phosphate to form 1-acyl-sn-glycerol 3-phosphate (lysophosphatidic acid or LPA). Third, the enzyme 1-acyl-sn-glycerol-3-phosphate acyltransferase converts LPA into phosphatidic acid (PA or 1,2-diacyl-sn-glycerol 3-phosphate) by esterifying an acyl-group to the sn-2 position of the glycerol backbone. PA is then transferred to the inner mitochondrial membrane to continue cardiolipin synthesis. Fourth, magnesium-dependent phosphatidate cytidylyltransferase catalyzes the conversion of PA into CDP-diacylglycerol. Fifth, CDP-diacylglycerol--glycerol-3-phosphate 3-phosphatidyltransferase synthesizes phosphatidylglycerophosphate (PGP). Sixth, phosphatidylglycerophosphatase and protein-tyrosine phosphatase dephosphorylates PGP to form phosphatidylglycerol (PG). Last, cardiolipin synthase catalyzes the synthesis of cardiolipin by transferring a phosphatidyl group from a second CDP-diacylglycerol to PG. It requires a divalent metal cation cofactor.

References
PMID 16678169, PMID 21173190, PMID 22409430, PMID 18238778, PMID 16460752, PMID 24549054, PMID 7772607, PMID 14702039, PMID 17974005